One subsystem of Path2Models BMID000000141247, a genome-scale metabolic model of Cupriavidus necator (strain ATCC 17699 / H16 / DSM 428 / Stanier 337): 19 reactions and 43 genes.
The model assigns no subsystems; reactions are grouped by the KEGG pathway of their KEGG reaction, so a group may be only a fragment of its pathway. Arrows are two-way because the pipeline did not curate directions.

- CoA + acetoacetyl-CoA(4-) <=> 2 acetyl-CoA(4-) in the intracellular. Acetyl-CoA:acetyl-CoA C-acetyltransferase (EC 2.3.1.16, 2.3.1.9), encoded by H16_A0170 or H16_A0867 or H16_A0868 or H16_A0872 or H16_A1297 or H16_A1438 or H16_A1445 or H16_A1528 or H16_A1713 or H16_A1720 or H16_A1887 or H16_A2148 or H16_B0380 or H16_B0381 or H16_B0406 or H16_B0662 or H16_B0668 or H16_B0759 or H16_B1369 or H16_B1771.
- H(+) + pyruvate + D-glyceraldehyde 3-phosphate <=> CO(2) + 1-deoxy-D-xylulose 5-phosphate(2-) in the intracellular. 1-Deoxy-D-xylulose-5-phosphate pyruvate-lyase (carboxylating) (EC 2.2.1.7), encoded by H16_A2732 or MetaCyc_GJUJ_2697_MONOMER.
- H(+) + NADPH + 1-deoxy-D-xylulose 5-phosphate(2-) <=> 2-C-methyl-D-erythritol 4-phosphate(2-) + NADP(+) in the intracellular. 1-Deoxy-D-xylulose-5-phosphate isomeroreductase (EC 1.1.1.267), encoded by H16_A2049 or MetaCyc_GJUJ_2017_MONOMER.
- H(+) + diphosphate(3-) + 4-CDP-2-C-methyl-D-erythritol(2-) <=> H(+) + 2-C-methyl-D-erythritol 4-phosphate(2-) + CTP(3-) in the intracellular. CTP: 2-C-Methyl-D-erythritol 4-phosphate cytidylyltransferase (EC 2.7.7.60), encoded by H16_A1456 or MetaCyc_GJUJ_1453_MONOMER.
- Dimethylallyl diphosphate + H2O + NADP(+) <=> H(+) + NADPH + 1-hydroxy-2-methyl-2-(E)-butenyl 4-diphosphate in the intracellular. dimethyallyl diphosphate:NADP+ oxidoreductase (EC 1.17.1.2), encoded by H16_A3031 or H16_B2169 or MetaCyc_GJUJ_5869_MONOMER or MetaCyc_GJUJ_2995_MONOMER.
- H(+) + 2-C-methyl-D-erythritol 2,4-cyclic diphosphate(2-) + 2 reduced ferredoxin <=> 2 oxidized ferredoxin + H2O + 1-hydroxy-2-methyl-2-(E)-butenyl 4-diphosphate in the intracellular. (E)-4-hydroxy-3-methylbut-2-en-1-yl-diphosphate:oxidized ferredoxin oxidoreductase (hydrating) (EC 1.17.7.1), encoded by H16_A2364 or MetaCyc_GJUJ_2332_MONOMER.
- Dimethylallyl diphosphate + H2O + NAD(+) <=> H(+) + NADH(2-) + 1-hydroxy-2-methyl-2-(E)-butenyl 4-diphosphate in the intracellular. R08210 (EC 1.17.1.2), encoded by H16_A3031 or H16_B2169.
- H2O + NADP(+) + Isopentenyl diphosphate <=> H(+) + NADPH + 1-hydroxy-2-methyl-2-(E)-butenyl 4-diphosphate in the intracellular. isopentenyl-diphosphate:NAD(P)+ oxidoreductase (EC 1.17.1.2), encoded by H16_A3031 or H16_B2169 or MetaCyc_GJUJ_5869_MONOMER or MetaCyc_GJUJ_2995_MONOMER.
- H2O + NAD(+) + Isopentenyl diphosphate <=> H(+) + NADH(2-) + 1-hydroxy-2-methyl-2-(E)-butenyl 4-diphosphate in the intracellular. isopentenyl-diphosphate:NAD+ oxidoreductase (EC 1.17.1.2), encoded by H16_A3031 or H16_B2169.
- H(+) + (2E,6E)-farnesal + NADPH <=> (2E,6E)-farnesol + NADP(+) in the intracellular. 2-trans,6-trans-farnesol:NADP+ 1-oxidoreductase (EC 1.1.1.216), no gene assigned.
- H(+) + 4-CDP-2-C-methyl-D-erythritol 2-phosphate + ADP <=> 4-CDP-2-C-methyl-D-erythritol(2-) + ATP in the intracellular. ATP:4-(Cytidine 5'-diphospho)-2-C-methyl-D-erythritol 2-phosphotransferase (EC 2.7.1.148), encoded by H16_A0374 or MetaCyc_GJUJ_374_MONOMER.
- 4-CDP-2-C-methyl-D-erythritol 2-phosphate <=> 2-C-methyl-D-erythritol 2,4-cyclic diphosphate(2-) + CMP in the intracellular. 2-Phospho-4-(cytidine 5'-diphospho)-2-C-methyl-D-erythritol CMP-lyase (cyclizing) (EC 4.6.1.12), encoded by H16_A1457 or MetaCyc_GJUJ_1454_MONOMER.
- H2O + S-Farnesyl protein <=> a peptide + Protein C-terminal S-farnesyl-L-cysteine in the intracellular. CAAX protease (EC 3.4.22.-, 3.4.24.84), encoded by H16_A2710.
- Dimethylallyl diphosphate <=> Isopentenyl diphosphate in the intracellular. Isopentenyl-diphosphate delta3-delta2-isomerase (EC 5.3.3.2), no gene assigned.
- Dimethylallyl diphosphate + Isopentenyl diphosphate <=> Geranyl diphosphate + diphosphate(3-) in the intracellular. GPPSYN-RXN (EC 2.5.1.1, 2.5.1.10, 2.5.1.29), encoded by H16_A2733.
- Geranyl diphosphate + Isopentenyl diphosphate <=> diphosphate(3-) + Farnesyl diphosphate in the intracellular. Geranyl-diphosphate:isopentenyl-diphosphate geranyltrans-transferase (EC 2.5.1.1, 2.5.1.10, 2.5.1.29), encoded by H16_A2733 or MetaCyc_GJUJ_2698_MONOMER.
- Farnesyl diphosphate + 8 Isopentenyl diphosphate <=> 8 diphosphate(3-) + Undecaprenyl diphosphate in the intracellular. (2E,6E)-farnesyl-diphosphate:isopentenyl-diphosphate cistransferase (adding 8 isopentenyl units) (EC 2.5.1.31), encoded by H16_A2051 or MetaCyc_GJUJ_2019_MONOMER.
- Farnesyl diphosphate + 5 Isopentenyl diphosphate <=> 5 diphosphate(3-) + all-trans-Octaprenyl diphosphate in the intracellular. (2E,6E)-farnesyl-diphosphate:isopentenyl-diphosphate farnesyltranstransferase (adding 5 isopentenyl units) (EC 2.5.1.90), encoded by H16_A3253.
- Farnesyl diphosphate + 4 Isopentenyl diphosphate <=> 4 diphosphate(3-) + all-trans-Heptaprenyl diphosphate in the intracellular. (2E,6E)-farnesyl-diphosphate:isopentenyl-diphosphate farnesyltranstransferase (adding 4 isopentenyl units) (EC 2.5.1.30), encoded by MetaCyc_GJUJ_3217_MONOMER.

Subsystem: Terpenoid backbone biosynthesis